Pathway: Nitrogen metabolism - Rhodococcus sp. JS3073
KEGG pathway rhjs00910
Organism: Rhodococcus sp. JS3073 (Prokaryotes > Bacteria > Actinomycetota > Rhodococcus)
Genes are placed on KEGG's reference pathway by orthology. The organism may not use every step.
Only part of this genome's gene assignments is listed here.
Class: Metabolism > Energy metabolism

## Assimilatory nitrate reduction, nitrate => ammonia (module M00531, partly present)
(1) Nitrate => Nitrite. Reaction R00791 or R00794 or R00796 or R00798.
(2) Nitrite => Ammonia. Ammonia + 3 NAD+ + 2 H2O <=> Nitrite + 3 NADH + 3 H+ (R00787, EC 1.7.1.15, 1.7.1.4). Catalysed by nitrite reductase (NADH) large subunit: nirB (OYT95_04675); nitrite reductase (NADH) small subunit: nirD (OYT95_04670); nitrite reductase [NAD(P)H] small subunit: OYT95_34535; nitrite reductase [NAD(P)H] large subunit: nirB (OYT95_34540). Alternatively: Ammonia + 3 NADP+ + 2 H2O <=> Nitrite + 3 NADPH + 3 H+ (R00789, EC 1.7.1.4). Catalysed by nitrite reductase [NAD(P)H] small subunit: OYT95_34535; nitrite reductase [NAD(P)H] large subunit: nirB.

## Further reactions
  Ammonia => L-Glutamine. ATP + L-Glutamate + Ammonia <=> ADP + Orthophosphate + L-Glutamine (R00253, EC 6.3.1.2). Catalysed by glutamine synthetase: OYT95_30140, glnA (OYT95_33050).
  L-Glutamate <=> Ammonia. L-Glutamate + NAD+ + H2O <=> 2-Oxoglutarate + Ammonia + NADH + H+ (R00243, EC 1.4.1.2, 1.4.1.3). Catalysed by glutamate dehydrogenase (NAD(P)+): OYT95_37315, OYT95_40315, OYT95_42265; glutamate dehydrogenase: OYT95_31800.
  L-Glutamate <=> Ammonia. L-Glutamate + NADP+ + H2O <=> 2-Oxoglutarate + Ammonia + NADPH + H+ (R00248, EC 1.4.1.13, 1.4.1.3, 1.4.1.4). Catalysed by glutamate dehydrogenase (NAD(P)+): OYT95_37315, OYT95_40315, OYT95_42265; glutamate dehydrogenase (NADP+): gdhA (OYT95_31745); glutamate synthase (NADPH) large chain: gltB (OYT95_18845), OYT95_29810, gltB (OYT95_33810); glutamate synthase (NADPH) small chain: OYT95_18840.
  L-Glutamine => L-Glutamate. 2 L-Glutamate + NADP+ <=> L-Glutamine + 2-Oxoglutarate + NADPH + H+ (R00114, EC 1.4.1.13). Catalysed by glutamate synthase (NADPH) large chain: gltB, OYT95_29810; glutamate synthase (NADPH) small chain: OYT95_18840.
  Nitrile => Ammonia. Nitrile + 2 H2O <=> Carboxylate + Ammonia (R00540, EC 3.5.5.1). Catalysed by nitrilase: OYT95_21360, OYT95_40635, OYT95_43740.
